Pyruvate metabolism in Escherichia coli IHE3034
Subsystem of AGORA2 Escherichia coli IHE3034, a genome-scale metabolic model of Escherichia coli IHE3034, version 2.01. It holds 34 reactions and 83 genes.

1. S-(2-Hydroxyacyl)glutathione hydrolase (2HAGH)
   H2O + S-(2-Hydroxyacyl)glutathione ⇌ 2-Hydroxy carboxylate + Reduced glutathione  (cytosol)
   Genes: WP_001305312.1

2. Lactoylglutathione Lyase (LGTHL), EC 4.4.1.5
   Reduced glutathione + methylglyoxal → (R)-S-lactoylglutathionate(1-)  (cytosol)
   Genes: WP_001237802.1 or ECOK1_RS09215

3. Hydroxyacylglutathione Hydrolase (GLYOX), EC 3.1.2.6
   H2O + (R)-S-lactoylglutathionate(1-) → Reduced glutathione + H+ + D-lactate  (cytosol)
   Genes: (ECOK1_RS01120 or WP_001052741.1) or WP_001305312.1

4. D-Lactate dehydrogenase irreversible (D_LACD), EC 1.1.2.4, 1.1.2.5
   2 Ferricytochrome c + D-lactate → 2 Ferrocytochrome C + 2 H+ + Pyruvate  (cytosol)
   Genes: WP_000097372.1 or ECOK1_RS12350 or ECOK1_RS08170

5. 2-aceto-2-hydroxybutanoate synthase (ACHBS), EC 2.2.1.6
   2-Oxobutanoate + H+ + Pyruvate → (S)-2-Aceto-2-hydroxybutanoate + CO2  (cytosol)
   Genes: WP_000751617.1 or WP_000168473.1

6. D-Lactate Dehydrogenase (LDH_D), EC 1.1.1.28
   D-lactate + NAD+ ⇌ H+ + NADH + Pyruvate  (cytosol)
   Genes: (ECOK1_RS08170 or WP_000097372.1 or ECOK1_RS12350) or (WP_000097372.1 or ECOK1_RS12350 or ECOK1_RS08170)

7. pyruvate formate lyase (PFL), EC 2.3.1.54
   CoA + Pyruvate → Acetyl-CoA + Formate  (cytosol)
   Genes: (ECOK1_RS18370 or ECOK1_RS04255 or ECOK1_RS22850) or (ECOK1_RS22855 or ECOK1_RS04260 or ECOK1_RS04765)

8. acetaldehyde dehydrogenase (acetylating) (ACALD), EC 1.2.1.10
   Acetaldehyde + CoA + NAD+ ⇌ Acetyl-CoA + H+ + NADH  (cytosol)
   Genes: ECOK1_RS07245 or ECOK1_RS14410

9. Acetyl-CoA:carbon-dioxide ligase (ADP-forming) (ACCOACL), EC 6.4.1.2
   Acetyl-CoA + Carboxybiotin-carboxyl-carrier protein → Holocarboxylase (biotin covalent bound to Lys residue of apoC) + Malonyl-CoA  (cytosol)
   Genes: ECOK1_RS13280 and ECOK1_RS00980

10. Pyruvate-flavodoxin oxidoreductase (EC 1.2.7.-) (POR4), EC 1.2.7.1
   Acetyl-CoA + CO2 + Reduced ferredoxin ⇌ CoA + Oxidized ferredoxin + H+ + Pyruvate  (cytosol)
   Genes: ECOK1_RS08155

11. pyruvate oxidase (POX), EC 1.2.2.2
   H2O + Pyruvate + Ubiquinone-8 → Acetate + CO2 + Ubiquinol-8  (cytosol)
   Genes: ECOK1_RS04500

12. acetate kinase (ACKr), EC 2.7.2.1
   Acetate + ATP ⇌ Acetyl phosphate + ADP  (cytosol)
   Genes: (ECOK1_RS18375 or WP_000095707.1 or ECOK1_RS13180) or (ECOK1_RS18375 or WP_001298325.1)

13. acylphosphatase (2) (ACYP_2), EC 3.6.1.7
   Acetyl phosphate + H2O → Acetate + H+ + phosphate  (cytosol)
   Genes: ECOK1_RS05295

14. Pyrophosphate:acetate phosphotransferase (PPIACPT)
   Acetate + Diphosphate → Acetyl phosphate + phosphate  (cytosol)
   Genes: WP_000240546.1 or WP_000428628.1 or ECOK1_RS24585 or WP_000037984.1 or ECOK1_RS22155 or WP_000855406.1 or ECOK1_RS01665 or WP_000661611.1 or ECOK1_RS02595

15. phosphotransacetylase (PTAr), EC 2.3.1.8
   Acetyl-CoA + phosphate ⇌ Acetyl phosphate + CoA  (cytosol)
   Genes: WP_000086709.1 or ECOK1_RS13185 or WP_000584523.1

16. pyruvate oxidase (PYROX), EC 1.2.3.3
   H+ + O2 + phosphate + Pyruvate → Acetyl phosphate + CO2 + Hydrogen peroxide  (cytosol)
   Genes: WP_000815373.1

17. Formate-hydrogen lyase (FHL), EC 1.2.1.2, 1.12.1.2
   Formate + H+ → CO2 + Hydrogen  (cytosol)

18. D-lactate dehydrogenase (LDH_D2), EC 1.1.2.4
   D-lactate + Ubiquinone-8 → Pyruvate + Ubiquinol-8  (cytosol)
   Genes: ECOK1_RS08170 or WP_000097372.1 or ECOK1_RS12350

19. L-Citramalyl-CoA hydro-lyase (3SCITMCOAHL)
   (3S)-citramalyl-CoA(5-) ⇌ H2O + itaconyl-CoA(5-)  (cytosol)
   Genes: ECOK1_RS21400

20. aldehyde dehydrogenase (aminoacetaldehyde, nad[c]) (AACGLYDH), EC 1.2.1.3
   Aminoacetaldehyde + H2O + NAD+ ⇌ Glycine + 2 H+ + NADH  (cytosol)
   Genes: WP_000153502.1 or WP_000115979.1 or WP_000183978.1 or WP_001075678.1

21. (R)-Acetoin racemase (ACTNR)
   (R)-Acetoin ⇌ (S)-Acetoin  (cytosol)
   Genes: WP_000816280.1 or ECOK1_RS19695

22. (S)-alpha-hydroxyglutarate dehydrogenase (AHGDH)
   NAD+ + (S)-2-Hydroxyglutarate ⇌ 2-Oxoglutarate + H+ + NADH  (cytosol)
   Genes: WP_001331592.1 or WP_001332164.1

23. 2-Oxogluterate synthase (AKGS), EC 1.2.4.2, 1.8.1.4, 2.3.1.61
   CO2 + NADH + Succinyl-CoA → 2-Oxoglutarate + CoA + NAD+  (cytosol)
   Genes: (ECOK1_RS03755 or ECOK1_RS23465) or ECOK1_RS23475 or (ECOK1_RS23470 or ECOK1_RS03760)

24. alcohol dehydrogenase (glycerol) (ALCD19), EC 1.1.1.1
   D-Glyceraldehyde + H+ + NADH ⇌ Glycerol + NAD+  (cytosol)
   Genes: ECOK1_RS20860 or ECOK1_RS07245 or WP_000234743.1 or ECOK1_RS01700 or WP_001058819.1 or WP_001555771.1 or ECOK1_RS08540 or ECOK1_RS22450 or ECOK1_RS24675 or ECOK1_RS03540 or WP_000737377.1 or WP_000645197.1

25. Dihydroxyacetone phosphotransferase (DHAPT), EC 2.7.1.121
   glycerone + Phosphoenolpyruvate → Dihydroxyacetone phosphate + Pyruvate  (cytosol)
   Genes: (ECOK1_RS24880 or ECOK1_RS07030) or (ECOK1_RS24880 or ECOK1_RS07030) or (ECOK1_RS07030 or ECOK1_RS24880) or (ECOK1_RS24885 or ECOK1_RS07035) or (ECOK1_RS24880 or ECOK1_RS07030) or (ECOK1_RS24890 or ECOK1_RS07040)

26. Methylglyoxal Synthase (MGSA), EC 4.2.3.3
   Dihydroxyacetone phosphate → methylglyoxal + phosphate  (cytosol)
   Genes: WP_001295939.1 or ECOK1_RS05265

27. Lactaldehyde Dehydrogenase (LCADi), EC 1.2.1.22
   H2O + (S)-lactaldehyde + NAD+ → 2 H+ + L-lactate + NADH  (cytosol)
   Genes: ECOK1_RS20850 or ECOK1_RS08240

28. S lactate acetaldehyde lyase formate forming (LACL)
   L-lactate → Acetaldehyde + Formate  (cytosol)
   Genes: ECOK1_RS25515

29. L-Lactate dehydrogenase, irreversible (L_LACD)
   2 Ferricytochrome c + L-lactate → 2 Ferrocytochrome C + 2 H+ + Pyruvate  (cytosol)
   Genes: ECOK1_RS20940

30. L-Lactate dehydrogenase (ubiquinone) (L_LACD2), EC 1.1.2.3
   L-lactate + Ubiquinone-8 → Pyruvate + Ubiquinol-8  (cytosol)
   Genes: ECOK1_RS20940

31. L-Lactate dehydrogenase (menaquinone) (L_LACD3), EC 1.1.2.3
   L-lactate + Menaquinone 8 → Menaquinol 8 + Pyruvate  (cytosol)
   Genes: ECOK1_RS20940

32. Lactaldehyde reductase (glycolaldehyde) (LCAR2)
   glycolaldehyde + H+ + NADH ⇌ 1,2-Ethanediol + NAD+  (cytosol)
   Genes: ECOK1_RS16510 or WP_001363011.1

33. Malic Enzyme (NADP) (ME2), EC 1.1.1.40
   L-malate + NADP+ → CO2 + NADPH + Pyruvate  (cytosol)
   Genes: WP_000342651.1 or ECOK1_RS14450

34. phosphoenolpyruvate carboxylase (PPC), EC 4.1.1.31
   CO2 + H2O + Phosphoenolpyruvate → H+ + Oxaloacetate + phosphate  (cytosol)
   Genes: ECOK1_RS22875 or WP_001005584.1

Genes: WP_001305312.1, ECOK1_RS21400, WP_000153502.1, WP_000115979.1, WP_000183978.1, WP_001075678.1, ECOK1_RS07245, ECOK1_RS14410, ECOK1_RS13280, ECOK1_RS00980, WP_000751617.1, WP_000168473.1, ECOK1_RS18375, WP_000095707.1, ECOK1_RS13180, WP_001298325.1, WP_000816280.1, ECOK1_RS19695, ECOK1_RS05295, WP_001331592.1, WP_001332164.1, ECOK1_RS03755, ECOK1_RS23465, ECOK1_RS23475, ECOK1_RS23470, ECOK1_RS03760, ECOK1_RS20860, WP_000234743.1, ECOK1_RS01700, WP_001058819.1, WP_001555771.1, ECOK1_RS08540, ECOK1_RS22450, ECOK1_RS24675, ECOK1_RS03540, WP_000737377.1, WP_000645197.1, ECOK1_RS24880, ECOK1_RS07030, ECOK1_RS24885, ECOK1_RS07035, ECOK1_RS24890, ECOK1_RS07040, WP_000097372.1, ECOK1_RS12350, ECOK1_RS08170, ECOK1_RS01120, WP_001052741.1, ECOK1_RS25515, ECOK1_RS20850, ECOK1_RS08240, ECOK1_RS16510, WP_001363011.1, WP_001237802.1, ECOK1_RS09215, ECOK1_RS20940, WP_000342651.1, ECOK1_RS14450, WP_001295939.1, ECOK1_RS05265, ECOK1_RS18370, ECOK1_RS04255, ECOK1_RS22850, ECOK1_RS22855, ECOK1_RS04260, ECOK1_RS04765, ECOK1_RS08155, ECOK1_RS04500, ECOK1_RS22875, WP_001005584.1, WP_000240546.1, WP_000428628.1, ECOK1_RS24585, WP_000037984.1, ECOK1_RS22155, WP_000855406.1, ECOK1_RS01665, WP_000661611.1, ECOK1_RS02595, WP_000086709.1, ECOK1_RS13185, WP_000584523.1, WP_000815373.1